Toluene degradation in Enterococcus faecium Aus0004
Subsystem of 1155766.14 (emmamglass/PATHGENN), a genome-scale metabolic model of Enterococcus faecium Aus0004. It holds 3 reactions and 1 gene.
The model file names no subsystems; reactions are grouped by the subsystem or pathway that their identifiers have in BiGG, VMH, KEGG or MetaCyc, so a group may be only a fragment of its pathway.
Identifiers like llu:AKJ09_01258 are KEGG genes, often of other species, which seem to stand in for this genome's matching genes.

reaction | equation | compartment | EC | gene rule | PMID
rxn16084_c: Dienelactone Hydrolase | 2-Chloro-5-methyl-cis-dienelactone + H2O ⇌ 2-Chloro-5-methylmaleylacetate + H+ | cytosol | 3.1.1.45 | llu:AKJ09_01258 | -
rxn16082_c: Dienelactone Hydrolase | 3-Chloro-2-methylmaleylacetate + H+ → 3-Chloro-2-methyldienelactone + H2O | cytosol | 3.1.1.45 | llu:AKJ09_01258 | -
rxn00958_c: 4-Hydroxybenzaldehyde:NADP+ oxidoreductase | H2O + NADP + p-Hydroxybenzaldehyde → NADPH + 2 H+ + 4-Hydroxybenzoate | cytosol | 1.2.1.7 | - | -